# Cardiolipin Biosynthesis CL(i-12:0/18:0/i-19:0/i-21:0) (SMP0320355)

Organism: Mus musculus
Category: Metabolite Pathway / Metabolic

## Description
Cardiolipin (CL) is an important component of the inner mitochondrial membrane where it constitutes about 20% of the total lipid composition. It is essential for the optimal function of numerous enzymes that are involved in mitochondrial energy metabolism (Wikipedia). Cardiolipin biosynthesis occurs mainly in the mitochondria, but there also exists an alternative synthesis route for CDP-diacylglycerol that takes place in the endoplasmic reticulum. This second route may supplement this pathway. All membrane-localized enzymes are coloured dark green in the image. First, dihydroxyacetone phosphate (or glycerone phosphate) from glycolysis is used by the cytosolic enzyme glycerol-3-phosphate dehydrogenase [NAD(+)] to synthesize sn-glycerol 3-phosphate. Second, the mitochondrial outer membrane enzyme glycerol-3-phosphate acyltransferase esterifies an acyl-group to the sn-1 position of sn-glycerol 3-phosphate to form 1-acyl-sn-glycerol 3-phosphate (lysophosphatidic acid or LPA). Third, the enzyme 1-acyl-sn-glycerol-3-phosphate acyltransferase converts LPA into phosphatidic acid (PA or 1,2-diacyl-sn-glycerol 3-phosphate) by esterifying an acyl-group to the sn-2 position of the glycerol backbone. PA is then transferred to the inner mitochondrial membrane to continue cardiolipin synthesis. Fourth, magnesium-dependent phosphatidate cytidylyltransferase catalyzes the conversion of PA into CDP-diacylglycerol. Fifth, CDP-diacylglycerol--glycerol-3-phosphate 3-phosphatidyltransferase synthesizes phosphatidylglycerophosphate (PGP). Sixth, phosphatidylglycerophosphatase and protein-tyrosine phosphatase dephosphorylates PGP to form phosphatidylglycerol (PG). Last, cardiolipin synthase catalyzes the synthesis of cardiolipin by transferring a phosphatidyl group from a second CDP-diacylglycerol to PG. It requires a divalent metal cation cofactor.

## Proteins
Glycerol-3-phosphate dehydrogenase [NAD(+)], cytoplasmic (Gpd1, P13707); Glycerol-3-phosphate dehydrogenase [NAD(+)], cytoplasmic (Gpd1, Q5DTS5); 1-Acyl-sn-glycerol-3-phosphate acyltransferase epsilon (Agpat5, Q9D1E8); 1-acyl-sn-glycerol-3-phosphate acyltransferase epsilon (Agpat5, Q8CGN6); Phosphatidate cytidylyltransferase 2 (Cds2, Q99L43); Phosphatidate cytidylyltransferase 2 (Cds2, Q6NSU1); CDP-diacylglycerol--glycerol-3-phosphate 3-phosphatidyltransferase, mitochondrial (Pgs1, Q8BHF7); CDP-diacylglycerol--glycerol-3-phosphate 3-phosphatidyltransferase, mitochondrial (Pgs1, Q8R4R7); Phosphatidylglycerophosphatase and protein-tyrosine phosphatase 1 (Ptpmt1, Q66GT5); Phosphatidylglycerophosphatase and protein-tyrosine phosphatase 1 (Ptpmt1, Q9D622); Glycerol-3-phosphate acyltransferase; Cardiolipin synthase

## Genes in the diagram
Gpam, Crls1

## Metabolites
CDP-DG(i-19:0/i-21:0); Coenzyme A; Cytidine monophosphate; Cytidine triphosphate; Dihydroxyacetone phosphate; Glycerol 3-phosphate; Hydrogen Ion; Isododecanoyl-CoA; LysoPA(i-12:0/0:0); NAD; NADH; PG(16:0/16:0); Phosphate; Pyrophosphate; Stearoyl-CoA; Water

## Reactions among these elements
1. Dihydroxyacetone phosphate + NADH => Glycerol 3-phosphate + NAD; enzyme: Glycerol-3-phosphate dehydrogenase [NAD(+)], cytoplasmic (Gpd1)
2. Isododecanoyl-CoA + Glycerol 3-phosphate => Coenzyme A + LysoPA(i-12:0/0:0); enzyme: Glycerol-3-phosphate acyltransferase

## References
PMID 3027100, PMID 3755721, PMID 3015943, PMID 1721057, PMID 16682971, PMID 16141072